Nitrogen metabolism in an organism or community that the file does not name
Subsystem of mbry_add_from_modelseeddrf_1 (xinlia/BuildGEM), a genome-scale metabolic model of an organism or community that the file does not name. It holds 9 reactions and 18 genes.
The model file names no subsystems; reactions are grouped by the subsystem or pathway that their identifiers have in BiGG, VMH, KEGG or MetaCyc, so a group may be only a fragment of its pathway.

1. carbonate hydro-lyase (carbon-dioxide-forming), EC 4.2.1.1
   H+ + H2CO3 ⇌ H2O + CO2  (cytosol)
   Genes: B1812_RS12655 and B1812_RS16170 and B1812_RS16230 and B1812_RS01220 and B1812_RS16025 and B1812_RS12750

2. carbamate hydro-lyase, EC 3.5.1.110, 4.2.1.104
   2 H+ + Carbamate → CO2 + NH3  (cytosol)

3. ammonia:NAD+ oxidoreductase, EC 1.7.1.10, 1.7.99.1
   H2O + NAD + NH3 ⇌ NADH + 2 H+ + Hydroxylamine  (cytosol)
   Genes: B1812_RS09600

4. reduced ferredoxin:dinitrogen oxidoreductase (ATP-hydrolysing), EC 1.18.6.1
   16 H2O + 16 ATP + N2 + 8 Reducedferredoxin → 16 ADP + 16 Phosphate + 2 NH3 + 6 H+ + 8 Oxidizedferredoxin + H2  (cytosol)
   Genes: B1812_RS06610 or B1812_RS06605 or B1812_RS08085 or B1812_RS08080 or (B1812_RS06595 and B1812_RS08090 and B1812_RS07885) or B1812_RS06615

5. ethylnitronate:oxygen 2-oxidoreductase (nitrite-forming), EC 1.13.12.16
   Ethylnitronate + O2 + H+ + FMNH2 ⇌ H2O + FMN + Acetaldehyde + Nitrite  (cytosol)

6. ammonium-hydroxide:NADP+ oxidoreductase, EC 1.6.6.-, 1.7.1.15, 1.7.1.4
   3 NADH + 5 H+ + Nitrite → 2 H2O + 3 NAD + NH3  (cytosol)
   Genes: B1812_RS15850 and B1812_RS15840 and B1812_RS15845

7. Nitrite reductase (NAD(P)H), EC 1.7.1.4
   3 NADPH + 5 H+ + Nitrite → 2 H2O + 3 NADP + NH3  (cytosol)
   Genes: B1812_RS15850 or B1812_RS15845

8. nitrite:acceptor oxidoreductase, EC 1.7.99.4
   H2O + Nitrite + A ⇌ Nitrate + AH2  (cytosol)

9. ammonia,ubiquinol:oxygen oxidoreductase, EC 1.14.99.39
   O2 + NH3 + QH2 → H2O + H+ + Hydroxylamine + Q  (cytosol)